One subsystem of The Consensus Genome-Scale Metabolic Model of Yeast (hongzhonglu/digital_cell_course), a genome-scale metabolic model of Saccharomyces cerevisiae S288C: 42 reactions and 10 genes.

- D-glucose 6-phosphate -> 1D-myo-inositol 1-phosphate in the cytoplasm. myo-inositol-1-phosphate synthase (EC 5.5.1.4), encoded by INO1.
- 1D-myo-inositol 1-phosphate + H2O -> myo-inositol + phosphate in the cytoplasm. myo-inositol 1-phosphatase (EC 3.1.3.25), encoded by INM2 or INM1. PMID 10844654.
- CDP-diacylglycerol (1-16:0, 2-16:1) + myo-inositol -> 2 H+ + CMP + 1-phosphatidyl-1D-myo-inositol (1-16:0, 2-16:1) in the endoplasmic reticulum membrane. PI synthase (1-16:0, 2-16:1), ER membrane (EC 2.7.8.11), encoded by PIS1. PMID 22345606. model.S(1281,1146) curated (PR #222)
- CDP-diacylglycerol (1-16:1, 2-16:1) + myo-inositol -> 2 H+ + CMP + 1-phosphatidyl-1D-myo-inositol (1-16:1, 2-16:1) in the endoplasmic reticulum membrane. PI synthase (1-16:1, 2-16:1), ER membrane (EC 2.7.8.11), encoded by PIS1. PMID 22345606. model.S(1281,1147) curated (PR #222)
- CDP-diacylglycerol (1-18:0, 2-16:1) + myo-inositol -> 2 H+ + CMP + 1-phosphatidyl-1D-myo-inositol (1-18:0, 2-16:1) in the endoplasmic reticulum membrane. PI synthase (1-18:0, 2-16:1), ER membrane (EC 2.7.8.11), encoded by PIS1. PMID 22345606. model.S(1281,1148) curated (PR #222)
- CDP-diacylglycerol (1-18:1, 2-16:1) + myo-inositol -> 2 H+ + CMP + 1-phosphatidyl-1D-myo-inositol (1-18:1, 2-16:1) in the endoplasmic reticulum membrane. PI synthase (1-18:1, 2-16:1), ER membrane (EC 2.7.8.11), encoded by PIS1. PMID 22345606. model.S(1281,1149) curated (PR #222)
- CDP-diacylglycerol (1-16:0, 2-18:1) + myo-inositol -> 2 H+ + CMP + 1-phosphatidyl-1D-myo-inositol (1-16:0, 2-18:1) in the endoplasmic reticulum membrane. PI synthase (1-16:0, 2-18:1), ER membrane (EC 2.7.8.11), encoded by PIS1. PMID 22345606. model.S(1281,1150) curated (PR #222)
- CDP-diacylglycerol (1-16:1, 2-18:1) + myo-inositol -> 2 H+ + CMP + 1-phosphatidyl-1D-myo-inositol (1-16:1, 2-18:1) in the endoplasmic reticulum membrane. PI synthase (1-16:1, 2-18:1), ER membrane (EC 2.7.8.11), encoded by PIS1. PMID 22345606. model.S(1281,1151) curated (PR #222)
- CDP-diacylglycerol (1-18:0, 2-18:1) + myo-inositol -> 2 H+ + CMP + 1-phosphatidyl-1D-myo-inositol (1-18:0, 2-18:1) in the endoplasmic reticulum membrane. PI synthase (1-18:0, 2-18:1), ER membrane (EC 2.7.8.11), encoded by PIS1. PMID 22345606. model.S(1281,1152) curated (PR #222)
- CDP-diacylglycerol (1-18:1, 2-18:1) + myo-inositol -> 2 H+ + CMP + 1-phosphatidyl-1D-myo-inositol (1-18:1, 2-18:1) in the endoplasmic reticulum membrane. PI synthase (1-18:1, 2-18:1), ER membrane (EC 2.7.8.11), encoded by PIS1. PMID 22345606. model.S(1281,1153) curated (PR #222)
- H+ + 1-phosphatidyl-1D-myo-inositol (1-16:0, 2-16:1) + ATP -> ADP + 1-phosphatidyl-1D-myo-inositol 4-phosphate (1-16:0, 2-16:1) in the Golgi membrane. phosphatidylinositol 4-kinase (1-16:0, 2-16:1), Golgi membrane (EC 2.7.1.67), encoded by FRQ1 and PIK1. PMID 22345606. model.S(1640,1520) curated (PR #222)
- H+ + ATP + 1-phosphatidyl-1D-myo-inositol (1-16:1, 2-16:1) -> ADP + 1-phosphatidyl-1D-myo-inositol 4-phosphate (1-16:1, 2-16:1) in the Golgi membrane. phosphatidylinositol 4-kinase (1-16:1, 2-16:1), Golgi membrane (EC 2.7.1.67), encoded by FRQ1 and PIK1. PMID 22345606. model.S(1640,1521) curated (PR #222)
- H+ + ATP + 1-phosphatidyl-1D-myo-inositol (1-18:0, 2-16:1) -> ADP + 1-phosphatidyl-1D-myo-inositol 4-phosphate (1-18:0, 2-16:1) in the Golgi membrane. phosphatidylinositol 4-kinase (1-18:0, 2-16:1), Golgi membrane (EC 2.7.1.67), encoded by FRQ1 and PIK1. PMID 22345606. model.S(1640,1522) curated (PR #222)
- H+ + ATP + 1-phosphatidyl-1D-myo-inositol (1-18:1, 2-16:1) -> ADP + 1-phosphatidyl-1D-myo-inositol 4-phosphate (1-18:1, 2-16:1) in the Golgi membrane. phosphatidylinositol 4-kinase (1-18:1, 2-16:1), Golgi membrane (EC 2.7.1.67), encoded by FRQ1 and PIK1. PMID 22345606. model.S(1640,1523) curated (PR #222)
- H+ + ATP + 1-phosphatidyl-1D-myo-inositol (1-16:0, 2-18:1) -> ADP + 1-phosphatidyl-1D-myo-inositol 4-phosphate (1-16:0, 2-18:1) in the Golgi membrane. phosphatidylinositol 4-kinase (1-16:0, 2-18:1), Golgi membrane (EC 2.7.1.67), encoded by FRQ1 and PIK1. PMID 22345606. model.S(1640,1524) curated (PR #222)
- H+ + ATP + 1-phosphatidyl-1D-myo-inositol (1-16:1, 2-18:1) -> ADP + 1-phosphatidyl-1D-myo-inositol 4-phosphate (1-16:1, 2-18:1) in the Golgi membrane. phosphatidylinositol 4-kinase (1-16:1, 2-18:1), Golgi membrane (EC 2.7.1.67), encoded by FRQ1 and PIK1. PMID 22345606. model.S(1640,1525) curated (PR #222)
- H+ + ATP + 1-phosphatidyl-1D-myo-inositol (1-18:0, 2-18:1) -> ADP + 1-phosphatidyl-1D-myo-inositol 4-phosphate (1-18:0, 2-18:1) in the Golgi membrane. phosphatidylinositol 4-kinase (1-18:0, 2-18:1), Golgi membrane (EC 2.7.1.67), encoded by FRQ1 and PIK1. PMID 22345606. model.S(1640,1526) curated (PR #222)
- H+ + ATP + 1-phosphatidyl-1D-myo-inositol (1-18:1, 2-18:1) -> ADP + 1-phosphatidyl-1D-myo-inositol 4-phosphate (1-18:1, 2-18:1) in the Golgi membrane. phosphatidylinositol 4-kinase (1-18:1, 2-18:1), Golgi membrane (EC 2.7.1.67), encoded by FRQ1 and PIK1. PMID 22345606. model.S(1640,1527) curated (PR #222)
- ATP + H+ + 1-phosphatidyl-1D-myo-inositol (1-16:0, 2-16:1) -> ADP + 1-phosphatidyl-1D-myo-inositol 4-phosphate (1-16:0, 2-16:1) in the nucleus. phosphatidylinositol 4-kinase (1-16:0, 2-16:1), nucleus (EC 2.7.1.67), encoded by PIK1. PMID 22345606. model.S(607,1528) curated (PR #222)
- ATP + H+ + 1-phosphatidyl-1D-myo-inositol (1-16:1, 2-16:1) -> ADP + 1-phosphatidyl-1D-myo-inositol 4-phosphate (1-16:1, 2-16:1) in the nucleus. phosphatidylinositol 4-kinase (1-16:1, 2-16:1), nucleus (EC 2.7.1.67), encoded by PIK1. PMID 22345606. model.S(607,1529) curated (PR #222)
- ATP + H+ + 1-phosphatidyl-1D-myo-inositol (1-18:0, 2-16:1) -> ADP + 1-phosphatidyl-1D-myo-inositol 4-phosphate (1-18:0, 2-16:1) in the nucleus. phosphatidylinositol 4-kinase (1-18:0, 2-16:1), nucleus (EC 2.7.1.67), encoded by PIK1. PMID 22345606. model.S(607,1530) curated (PR #222)
- ATP + H+ + 1-phosphatidyl-1D-myo-inositol (1-18:1, 2-16:1) -> ADP + 1-phosphatidyl-1D-myo-inositol 4-phosphate (1-18:1, 2-16:1) in the nucleus. phosphatidylinositol 4-kinase (1-18:1, 2-16:1), nucleus (EC 2.7.1.67), encoded by PIK1. PMID 22345606. model.S(607,1531) curated (PR #222)
- ATP + H+ + 1-phosphatidyl-1D-myo-inositol (1-16:0, 2-18:1) -> ADP + 1-phosphatidyl-1D-myo-inositol 4-phosphate (1-16:0, 2-18:1) in the nucleus. phosphatidylinositol 4-kinase (1-16:0, 2-18:1), nucleus (EC 2.7.1.67), encoded by PIK1. PMID 22345606. model.S(607,1532) curated (PR #222)
- ATP + H+ + 1-phosphatidyl-1D-myo-inositol (1-16:1, 2-18:1) -> ADP + 1-phosphatidyl-1D-myo-inositol 4-phosphate (1-16:1, 2-18:1) in the nucleus. phosphatidylinositol 4-kinase (1-16:1, 2-18:1), nucleus (EC 2.7.1.67), encoded by PIK1. PMID 22345606. model.S(607,1533) curated (PR #222)
- ATP + H+ + 1-phosphatidyl-1D-myo-inositol (1-18:0, 2-18:1) -> ADP + 1-phosphatidyl-1D-myo-inositol 4-phosphate (1-18:0, 2-18:1) in the nucleus. phosphatidylinositol 4-kinase (1-18:0, 2-18:1), nucleus (EC 2.7.1.67), encoded by PIK1. PMID 22345606. model.S(607,1534) curated (PR #222)
- ATP + H+ + 1-phosphatidyl-1D-myo-inositol (1-18:1, 2-18:1) -> ADP + 1-phosphatidyl-1D-myo-inositol 4-phosphate (1-18:1, 2-18:1) in the nucleus. phosphatidylinositol 4-kinase (1-18:1, 2-18:1), nucleus (EC 2.7.1.67), encoded by PIK1. PMID 22345606. model.S(607,1535) curated (PR #222)
- H+ + ATP + 1-phosphatidyl-1D-myo-inositol 3-phosphate (1-16:0, 2-16:1) -> ADP + 1-phosphatidyl-1D-myo-inositol 3,5-bisphosphate (1-16:0, 2-16:1) in the vacuolar membrane. PI 3-P 5-kinase (1-16:0, 2-16:1), vacuolar membrane (EC 2.7.1.150), encoded by FAB1. PMID 22345606. model.S(1658,1560) curated (PR #222)
- H+ + ATP + 1-phosphatidyl-1D-myo-inositol 3-phosphate (1-16:1, 2-16:1) -> ADP + 1-phosphatidyl-1D-myo-inositol 3,5-bisphosphate (1-16:1, 2-16:1) in the vacuolar membrane. PI 3-P 5-kinase (1-16:1, 2-16:1), vacuolar membrane (EC 2.7.1.150), encoded by FAB1. PMID 22345606. model.S(1658,1561) curated (PR #222)
- H+ + ATP + 1-phosphatidyl-1D-myo-inositol 3-phosphate (1-18:0, 2-16:1) -> ADP + 1-phosphatidyl-1D-myo-inositol 3,5-bisphosphate (1-18:0, 2-16:1) in the vacuolar membrane. PI 3-P 5-kinase (1-18:0, 2-16:1), vacuolar membrane (EC 2.7.1.150), encoded by FAB1. PMID 22345606. model.S(1658,1562) curated (PR #222)
- H+ + ATP + 1-phosphatidyl-1D-myo-inositol 3-phosphate (1-18:1, 2-16:1) -> ADP + 1-phosphatidyl-1D-myo-inositol 3,5-bisphosphate (1-18:1, 2-16:1) in the vacuolar membrane. PI 3-P 5-kinase (1-18:1, 2-16:1), vacuolar membrane (EC 2.7.1.150), encoded by FAB1. PMID 22345606. model.S(1658,1563) curated (PR #222)
- H+ + ATP + 1-phosphatidyl-1D-myo-inositol 3-phosphate (1-16:0, 2-18:1) -> ADP + 1-phosphatidyl-1D-myo-inositol 3,5-bisphosphate (1-16:0, 2-18:1) in the vacuolar membrane. PI 3-P 5-kinase (1-16:0, 2-18:1), vacuolar membrane (EC 2.7.1.150), encoded by FAB1. PMID 22345606. model.S(1658,1564) curated (PR #222)
- H+ + ATP + 1-phosphatidyl-1D-myo-inositol 3-phosphate (1-16:1, 2-18:1) -> ADP + 1-phosphatidyl-1D-myo-inositol 3,5-bisphosphate (1-16:1, 2-18:1) in the vacuolar membrane. PI 3-P 5-kinase (1-16:1, 2-18:1), vacuolar membrane (EC 2.7.1.150), encoded by FAB1. PMID 22345606. model.S(1658,1565) curated (PR #222)
- H+ + ATP + 1-phosphatidyl-1D-myo-inositol 3-phosphate (1-18:0, 2-18:1) -> ADP + 1-phosphatidyl-1D-myo-inositol 3,5-bisphosphate (1-18:0, 2-18:1) in the vacuolar membrane. PI 3-P 5-kinase (1-18:0, 2-18:1), vacuolar membrane (EC 2.7.1.150), encoded by FAB1. PMID 22345606. model.S(1658,1566) curated (PR #222)
- H+ + ATP + 1-phosphatidyl-1D-myo-inositol 3-phosphate (1-18:1, 2-18:1) -> ADP + 1-phosphatidyl-1D-myo-inositol 3,5-bisphosphate (1-18:1, 2-18:1) in the vacuolar membrane. PI 3-P 5-kinase (1-18:1, 2-18:1), vacuolar membrane (EC 2.7.1.150), encoded by FAB1. PMID 22345606. model.S(1658,1567) curated (PR #222)
- H2O + 1-phosphatidyl-1D-myo-inositol 3-phosphate (1-16:0, 2-16:1) -> 2 H+ + phosphate + 1-phosphatidyl-1D-myo-inositol (1-16:0, 2-16:1) in the cytoplasm. PI 3-P phosphatase (1-16:0, 2-16:1), cytoplasm (EC 3.1.3.-, 3.1.3.36, 3.1.3.64), encoded by YMR1 or INP52 or INP53. PMID 22345606. model.S(601,1794) curated (PR #222)
- H2O + 1-phosphatidyl-1D-myo-inositol 3-phosphate (1-16:1, 2-16:1) -> 2 H+ + phosphate + 1-phosphatidyl-1D-myo-inositol (1-16:1, 2-16:1) in the cytoplasm. PI 3-P phosphatase (1-16:1, 2-16:1), cytoplasm (EC 3.1.3.-, 3.1.3.36, 3.1.3.64), encoded by YMR1 or INP52 or INP53. PMID 22345606. model.S(601,1795) curated (PR #222)
- H2O + 1-phosphatidyl-1D-myo-inositol 3-phosphate (1-18:0, 2-16:1) -> 2 H+ + phosphate + 1-phosphatidyl-1D-myo-inositol (1-18:0, 2-16:1) in the cytoplasm. PI 3-P phosphatase (1-18:0, 2-16:1), cytoplasm (EC 3.1.3.-, 3.1.3.36, 3.1.3.64), encoded by YMR1 or INP52 or INP53. PMID 22345606. model.S(601,1796) curated (PR #222)
- H2O + 1-phosphatidyl-1D-myo-inositol 3-phosphate (1-18:1, 2-16:1) -> 2 H+ + phosphate + 1-phosphatidyl-1D-myo-inositol (1-18:1, 2-16:1) in the cytoplasm. PI 3-P phosphatase (1-18:1, 2-16:1), cytoplasm (EC 3.1.3.-, 3.1.3.36, 3.1.3.64), encoded by YMR1 or INP52 or INP53. PMID 22345606. model.S(601,1797) curated (PR #222)
- H2O + 1-phosphatidyl-1D-myo-inositol 3-phosphate (1-16:0, 2-18:1) -> 2 H+ + phosphate + 1-phosphatidyl-1D-myo-inositol (1-16:0, 2-18:1) in the cytoplasm. PI 3-P phosphatase (1-16:0, 2-18:1), cytoplasm (EC 3.1.3.-, 3.1.3.36, 3.1.3.64), encoded by YMR1 or INP52 or INP53. PMID 22345606. model.S(601,1798) curated (PR #222)
- H2O + 1-phosphatidyl-1D-myo-inositol 3-phosphate (1-16:1, 2-18:1) -> 2 H+ + phosphate + 1-phosphatidyl-1D-myo-inositol (1-16:1, 2-18:1) in the cytoplasm. PI 3-P phosphatase (1-16:1, 2-18:1), cytoplasm (EC 3.1.3.-, 3.1.3.36, 3.1.3.64), encoded by YMR1 or INP52 or INP53. PMID 22345606. model.S(601,1799) curated (PR #222)
- H2O + 1-phosphatidyl-1D-myo-inositol 3-phosphate (1-18:0, 2-18:1) -> 2 H+ + phosphate + 1-phosphatidyl-1D-myo-inositol (1-18:0, 2-18:1) in the cytoplasm. PI 3-P phosphatase (1-18:0, 2-18:1), cytoplasm (EC 3.1.3.-, 3.1.3.36, 3.1.3.64), encoded by YMR1 or INP52 or INP53. PMID 22345606. model.S(601,1800) curated (PR #222)
- H2O + 1-phosphatidyl-1D-myo-inositol 3-phosphate (1-18:1, 2-18:1) -> 2 H+ + phosphate + 1-phosphatidyl-1D-myo-inositol (1-18:1, 2-18:1) in the cytoplasm. PI 3-P phosphatase (1-18:1, 2-18:1), cytoplasm (EC 3.1.3.-, 3.1.3.36, 3.1.3.64), encoded by YMR1 or INP52 or INP53. PMID 22345606. model.S(601,1801) curated (PR #222)

Subsystem: Inositol phosphate metabolism